De Novo Triacylglycerol Biosynthesis TG(18:4(6Z,9Z,12Z,15Z)/20:4(8Z,11Z,14Z,17Z)/24:1(15Z)) (SMP0076126, PW077142)

Organism: Bos taurus
Category: Metabolic

Description:
A triglyceride (TG, triacylglycerol, TAG, or triacylglyceride) is an ester derived from glycerol and three fatty acids. Triglycerides are the main constituents of body fat in humans and other animals, as well as vegetable fat. They are also present in the blood to enable the bidirectional transference of adipose fat and blood glucose from the liver, and are a major component of human skin oils (Wikipedia). De novo biosynthesis of triglycerides is also known as the phosphatidic acid pathway, and it is mainly associated with the liver and adipose tissue. All membrane-localized enzymes are coloured dark green in the image. First, dihydroxyacetone phosphate (or glycerone phosphate) from glycolysis is used by the cytosolic enzyme glycerol-3-phosphate dehydrogenase [NAD(+)] to synthesize sn-glycerol 3-phosphate. Second, the mitochondrial outer membrane enzyme glycerol-3-phosphate acyltransferase esterifies an acyl-group to the sn-1 position of sn-glycerol 3-phosphate to form 1-acyl-sn-glycerol 3-phosphate (lysophosphatidic acid or LPA). The next three steps are localized to the endoplasmic reticulum membrane. The enzyme 1-acyl-sn-glycerol-3-phosphate acyltransferase converts LPA into phosphatidic acid (1,2-diacyl-sn-glycerol 3-phosphate) by esterifying an acyl-group to the sn-2 position of the glycerol backbone. Next, magnesium-dependent phosphatidate phosphatase catalyzes the conversion of phosphatidic acid into diacylglycerol. Last, the enzyme diacylglycerol O-acyltransferase synthesizes triacylglycerol from diacylglycerol and a fatty acyl-CoA.

Proteins:
Glycerol-3-phosphate dehydrogenase [NAD(+)], cytoplasmic (GPD1, Q5EA88); Dihydroxyacetone phosphate acyltransferase (GNPAT, A4IF87); Lipin 1 (LPIN1, E1BPE8); Diacylglycerol O-acyltransferase 1 (DGAT1, Q8MK44); 1-acyl-sn-glycerol-3-phosphate acyltransferase alpha (AGPAT1, Q95JH2)

Metabolites:
Coenzyme A; DG(18:4(6Z,9Z,12Z,15Z)/20:4(8Z,11Z,14Z,17Z)/0:0); Dihydroxyacetone phosphate; Eicosatetraenoyl-CoA; Glycerol 3-phosphate; Hydrogen Ion; LPA(18:4(6Z,9Z,12Z,15Z)/0:0); NAD; NADH; Nervonoyl-CoA; PA(18:4(6Z,9Z,12Z,15Z)/20:4(8Z,11Z,14Z,17Z)); Phosphate; Stearidonoyl-CoA; TG(18:4(6Z,9Z,12Z,15Z)/20:4(8Z,11Z,14Z,17Z)/24:1(15Z)); Water

Steps:
1. NADH + Dihydroxyacetone phosphate + Hydrogen Ion => NAD + Glycerol 3-phosphate; catalysed by Glycerol-3-phosphate dehydrogenase [NAD(+)], cytoplasmic (GPD1)
2. Glycerol 3-phosphate + Stearidonoyl-CoA => Coenzyme A + LPA(18:4(6Z,9Z,12Z,15Z)/0:0); catalysed by Dihydroxyacetone phosphate acyltransferase (GNPAT)
3. Transport: LPA(18:4(6Z,9Z,12Z,15Z)/0:0) [Mitochondrial Outer Membrane] => LPA(18:4(6Z,9Z,12Z,15Z)/0:0) [Endoplasmic Reticulum Membrane]
4. LPA(18:4(6Z,9Z,12Z,15Z)/0:0) + Eicosatetraenoyl-CoA => Coenzyme A + PA(18:4(6Z,9Z,12Z,15Z)/20:4(8Z,11Z,14Z,17Z)); catalysed by 1-acyl-sn-glycerol-3-phosphate acyltransferase alpha (AGPAT1)
5. PA(18:4(6Z,9Z,12Z,15Z)/20:4(8Z,11Z,14Z,17Z)) + Water => DG(18:4(6Z,9Z,12Z,15Z)/20:4(8Z,11Z,14Z,17Z)/0:0) + Phosphate; catalysed by Lipin 1 (LPIN1)
6. Nervonoyl-CoA + DG(18:4(6Z,9Z,12Z,15Z)/20:4(8Z,11Z,14Z,17Z)/0:0) => Coenzyme A + TG(18:4(6Z,9Z,12Z,15Z)/20:4(8Z,11Z,14Z,17Z)/24:1(15Z)); catalysed by Diacylglycerol O-acyltransferase 1 (DGAT1)

Linked pathways:
Glycolysis via Dihydroxyacetone phosphate